One subsystem of Path2Models BMID000000142094, a genome-scale metabolic model of Bacillus subtilis QB928: 1 reaction and 1 gene.
The model assigns no subsystems; reactions are grouped by the KEGG pathway of their KEGG reaction, so a group may be only a fragment of its pathway. Arrows are two-way because the pipeline did not curate directions.

- sedoheptulose 7-phosphate(2-) + 1-deoxy-1-imino-D-erythrose 4-phosphate <=> 3-amino-3-deoxy-D-fructose 6-phosphate + D-ribose 5-phosphate in the intracellular. sedoheptulose-7-phosphate:D-glyceraldehyde-3-phosphate glycolaldehydetransferase (EC 2.2.1.-, 2.2.1.1), encoded by B657_17890.

Subsystem: Biosynthesis of ansamycins